YL58 (AGStecher/OMM12-Resource): di-trans,poly-cis-undecaprenyl phosphate biosynthesis
Organism: Blautia producta
9 reactions and 3 genes.

reaction | equation | compartment | EC | gene rule | PMID
(2E,6E)-farnesyl-diphosphate:isopentenyl-diphosphate cistransferase (adding 8 isopentenyl units) | 7 Isopentenyldiphosphate + trans,trans,cis-Geranylgeranyl diphosphate => 7 PPi + 7 H+ + Bactoprenyl diphosphate | cytosol | 2.5.1.31 | QQQ92681_1 | -
Undecaprenyl-diphosphate phosphohydrolase | H2O + Bactoprenyl diphosphate => Phosphate + 2 H+ + Undecaprenylphosphate | cytosol | 3.6.1.27 | QQQ92287_1 or QQQ92329_1 | -
trans,trans,cis-geranylgeranyl-diphosphate:isopentenyl-diphosphate | H+ + Isopentenyldiphosphate + trans,trans,cis-Geranylgeranyl diphosphate => PPi + ditrans,dicis-Pentaprenyl diphosphate | cytosol | 2.5.1.31 | QQQ92681_1 | -
ditrans,dicis-pentaprenyl-diphosphate:isopentenyl-diphosphate | Isopentenyldiphosphate + ditrans,dicis-Pentaprenyl diphosphate => PPi + H+ + ditrans,tricis-Hexaprenyl diphosphate | cytosol | 2.5.1.31 | QQQ92681_1 | -
ditrans,tricis-hexaprenyl-diphosphate:isopentenyl-diphosphate | Isopentenyldiphosphate + ditrans,tricis-Hexaprenyl diphosphate => PPi + H+ + ditrans,tetracis-Heptaprenyl diphosphate | cytosol | 2.5.1.31 | QQQ92681_1 | -
ditrans,tetracis-heptaprenyl-diphosphate:isopentenyl-diphosphate | Isopentenyldiphosphate + ditrans,tetracis-Heptaprenyl diphosphate => PPi + H+ + ditrans,pentacis-Octaprenyl diphosphate | cytosol | 2.5.1.31 | QQQ92681_1 | -
ditrans,pentacis-octaprenyl-diphosphate:isopentenyl-diphosphate | Isopentenyldiphosphate + ditrans,pentacis-Octaprenyl diphosphate => PPi + H+ + ditrans,hexacis-Nonaprenyl diphosphate | cytosol | 2.5.1.31 | QQQ92681_1 | -
ditrans,hexacis-nonaprenyl-diphosphate:isopentenyl-diphosphate | Isopentenyldiphosphate + ditrans,hexacis-Nonaprenyl diphosphate => PPi + 3 H+ + all trans Decaprenyl diphosphate | cytosol | 2.5.1.31 | QQQ92681_1 | -
Di-trans-poly-cis-decaprenylcistransferase | Isopentenyldiphosphate + all trans Decaprenyl diphosphate => PPi + H+ + Bactoprenyl diphosphate | cytosol | 2.5.1.31 | QQQ92681_1 | -

Genes: QQQ92287_1, QQQ92329_1, QQQ92681_1